One subsystem of iCN718 strain model 1096996.4, a genome-scale metabolic model of Acinetobacter baumannii strain 1096996.4: 11 reactions and 17 genes.

reaction | equation | compartment | EC | gene rule | PMID
Tryptophanyl-tRNA synthetase | ATP C10H12N5O13P3 + TRNA(Trp) + L-Tryptophan → AMP C10H12N5O7P + Diphosphate + L-Tryptophanyl-tRNA(Trp) | cytosol | 6.1.1.2 | ABAYE0788 | -
Amidase | H2O + Indole 3 acetamide C10H10N2O ⇌ Indole 3 acetate C10H8NO2 + Ammonium | cytosol | 3.5.1.4 | ABAYE1700 or ABAYE2422 | -
L-Formylkynurenine hydrolase | L Formylkynurenine C11H12N2O4 + H2O ⇌ L-Alanine + H+ + N-Formylanthranilate | cytosol | 3.7.1.3 | ABAYE1599 | -
Kynureninase | L Kynurenine C10H12N2O3 + H2O ⇌ L-Alanine + Anthranilate + H+ | cytosol | 3.7.1.3 | ABAYE1599 | -
3 Hydroxy L kynurenine hydrolase | H2O + 3 Hydroxy L kynurenine C10H12N2O4 ⇌ 3 Hydroxyanthranilate C7H7NO3 + L-Alanine | cytosol | 3.7.1.3 | ABAYE1599 | -
CTLSE | 2 3 Hydroxyanthranilate C7H7NO3 + 2 O2 → Cinnavalinante + 2 Hydrogen peroxide | cytosol | - | ABAYE2270 or ABAYE2342 or ABAYE3366 | -
Indole 3 pyruvate decarboxylase | H+ + Indolepyruvate C11H8NO3 ⇌ CO2 + Indole 3 acetaldehyde C10H9NO | cytosol | 4.1.1.43, 4.1.1.74 | ABAYE1030 | -
Aldehyde dehydrogenase (indole-3-acetaldehyde, NAD) | H2O + Indole 3 acetaldehyde C10H9NO + NAD+ → 2 H+ + Indole 3 acetate C10H8NO2 + NADH | cytosol | 1.2.1.3 | ABAYE1028 or ABAYE1460 or ABAYE2837 | -
Aldehyde dehydrogenase  indole 3 acetaldehyde  NADP | H2O + Indole 3 acetaldehyde C10H9NO + NADP+ → 2 H+ + Indole 3 acetate C10H8NO2 + NADPH | cytosol | 1.2.1.5 | ABAYE1028 or ABAYE1460 or ABAYE2837 | -
ODH2E | 2 Oxoadipate + CoA + NAD+ → CO2 + Glutaryl-CoA mitochondria + NADH | cytosol | - | ABAYE0780 | -
MTFF | 5-Methyltetrahydrofolate + 3-(2-Aminoethyl)-1H-indol-5-ol ⇌ 5-Formyltetrahydrofolate + H2O + 5-MeOT | cytosol | - | ABAYE0624 or ABAYE2481 or ABAYE2566 or ABAYE2771 or ABAYE2871 | -

Subsystem: Tryptophan metabolism